SRR9205961.asm1 (Gibbons-Lab/2021_microbiome_course_data): Butanoate metabolism
Organism: an organism or community that the file does not name
17 reactions and 12 genes.
The model file names no subsystems; reactions are grouped by the subsystem or pathway that their identifiers have in BiGG, VMH, KEGG or MetaCyc, so a group may be only a fragment of its pathway.

reaction | equation | compartment | EC | gene rule | PMID
AAAN | Acetaldehyde + Acetyl-CoA + H+ + Nicotinamide adenine dinucleotide - reduced <-> S-acetoin + Coenzyme A + Nicotinamide adenine dinucleotide | cytosol | - | k141_37_37 | -
Alcohol dehydrogenase (butanol) NADP depnedent | Butanol + Nicotinamide adenine dinucleotide phosphate -> Butanal + H+ + Nicotinamide adenine dinucleotide phosphate - reduced | cytosol | 1.1.1.-, 1.1.1.1, 1.1.1.188, 1.1.1.2, 1.1.1.21 | k141_61_280 | -
Butanol synthase | Butanal + H+ + Nicotinamide adenine dinucleotide - reduced <-> 1-Butanol + Nicotinamide adenine dinucleotide | cytosol | 1.1.1.- | k141_1_87 or k141_61_280 or k141_66_151 or k141_66_31 | -
Butanol synthase (NADPH) | Butanal + H+ + Nicotinamide adenine dinucleotide phosphate - reduced -> 1-Butanol + Nicotinamide adenine dinucleotide phosphate | cytosol | 1.1.1.-, 1.1.1.1, 1.1.1.188, 1.1.1.2, 1.1.1.21 | k141_1_87 or k141_61_280 | -
3-HYDROXYBUTYRATE-DEHYDROGENASE-RXN | (R)-3-Hydroxybutanoate + Nicotinamide adenine dinucleotide <-> Acetoacetate + H+ + Nicotinamide adenine dinucleotide - reduced | cytosol | 1.1.1.30 | k141_61_90 or k141_66_31 | -
Butyrate kinase | ATP + Butyrate (n-C4:0) <-> ADP + Butanoyl phosphate | cytosol | 2.7.2.7 | k141_9_59 | -
Phosphate butyryltransferase | Butanoyl-CoA + Phosphate <-> Butanoyl phosphate + Coenzyme A | cytosol | 2.3.1.19 | k141_9_60 | -
HCO3 equilibration reaction | CO2 + H2O <-> H+ + Bicarbonate | cytosol | 4.2.1.1 | k141_55_62 (can also be spontaneous) | -
SSAH | 2 H+ + Nicotinamide adenine dinucleotide - reduced + Succinic semialdehyde <-> 4-hydroxybutyrate + Nicotinamide adenine dinucleotide | cytosol | - | - | -
A4HBCT | Acetyl-CoA + 4-hydroxybutyrate -> 4-Hydroxybutanoyl-CoA + Acetate + H+ | cytosol | - | k141_32_4 | -
4-hydroxybutanoyl-CoA dehydratase | 4-Hydroxybutanoyl-CoA -> H2O + Vinylacetyl-CoA | cytosol | - | - | -
T2ECR | Crotonoyl-CoA + H+ + Nicotinamide adenine dinucleotide phosphate - reduced -> Butanoyl-CoA + Nicotinamide adenine dinucleotide phosphate | cytosol | - | k141_66_114 | -
BNOCA | Butanoyl-CoA + H+ + Nicotinamide adenine dinucleotide phosphate - reduced -> Butanal + Coenzyme A + Nicotinamide adenine dinucleotide phosphate | cytosol | - | k141_1_87 or k141_61_280 | -
Butyryl-coA reductase (NADH) | Butanoyl-CoA + H+ + Nicotinamide adenine dinucleotide - reduced -> Butanal + Coenzyme A + Nicotinamide adenine dinucleotide | cytosol | 1.2.1.10, 1.2.1.57, 1.2.1.87 | k141_1_87 or k141_61_280 | -
Acetoin dehydrogenase | R Acetoin + Nicotinamide adenine dinucleotide -> Diacetyl + H+ + Nicotinamide adenine dinucleotide - reduced | cytosol | 1.1.1.303 | - | -
ACTD_1 | Diacetyl + Nicotinamide adenine dinucleotide - reduced + H+ -> R Acetoin + Nicotinamide adenine dinucleotide | cytosol | - | k141_45_57 | -
SAOR | Diacetyl + Nicotinamide adenine dinucleotide - reduced + H+ -> S-acetoin + Nicotinamide adenine dinucleotide | cytosol | - | k141_45_57 | -

Genes: k141_32_4, k141_37_37, k141_45_57, k141_61_280, k141_61_90, k141_66_31, k141_1_87, k141_66_151, k141_9_59, k141_55_62, k141_9_60, k141_66_114